AGORA2 Klebsiella pneumoniae JH1: Pyruvate metabolism
Organism: Klebsiella pneumoniae JH1
38 reactions and 100 genes.
Reactions are grouped by the subsystem they have in other AGORA2 strains.

1. S-(2-Hydroxyacyl)glutathione hydrolase (2HAGH)
   H2O + S-(2-Hydroxyacyl)glutathione ⇌ 2-Hydroxy carboxylate + Reduced glutathione  (cytoplasm)
   Genes: WP_002916589.1

2. Lactoylglutathione Lyase (LGTHL), EC 4.4.1.5
   Reduced glutathione + methylglyoxal → (R)-S-lactoylglutathionate(1-)  (cytoplasm)
   Genes: WP_002907764.1 or JH1_RS0112195 or JH1_RS0122715

3. Hydroxyacylglutathione Hydrolase (GLYOX), EC 3.1.2.6
   H2O + (R)-S-lactoylglutathionate(1-) → Reduced glutathione + H+ + D-lactate  (cytoplasm)
   Genes: WP_004145833.1 or JH1_RS0122965 or WP_002916589.1

4. D-Lactate dehydrogenase irreversible (D_LACD), EC 1.1.2.4, 1.1.2.5
   2 Ferricytochrome c + D-lactate → 2 Ferrocytochrome C + 2 H+ + Pyruvate  (cytoplasm)
   Genes: JH1_RS0106410 or JH1_RS0105530 or WP_002912827.1

5. 2-aceto-2-hydroxybutanoate synthase (ACHBS), EC 2.2.1.6
   2-Oxobutanoate + H+ + Pyruvate → (S)-2-Aceto-2-hydroxybutanoate + CO2  (cytoplasm)
   Genes: WP_004173858.1 or WP_004185403.1 or WP_004184319.1

6. acetylenedicarboxylate carboxy-lyase (pyruvate-forming) (ACTLDCCL)
   Acetylenedicarboxylate + H2O + H+ ⇌ CO2 + Pyruvate  (cytoplasm)
   Genes: WP_004185485.1

7. 4-hydroxy-2-oxohexanoate pyruvate-lyase (propanal-forming) (HOHPL)
   Propanal + Pyruvate ⇌ 4-Hydroxy-2-oxohexanoate  (cytoplasm)
   Genes: WP_004184400.1 or JH1_RS0122515

8. D-Lactate Dehydrogenase (LDH_D), EC 1.1.1.28
   D-lactate + NAD+ ⇌ H+ + NADH + Pyruvate  (cytoplasm)
   Genes: WP_002912827.1 or JH1_RS0106410 or JH1_RS0105530 or WP_002912827.1 or JH1_RS0105530 or JH1_RS0106410

9. pyruvate formate lyase (PFL), EC 2.3.1.54
   CoA + Pyruvate → Acetyl-CoA + Formate  (cytoplasm)
   Genes: JH1_RS0108530 or JH1_RS0115990 or JH1_RS0121750 or JH1_RS0114185 or JH1_RS0107755 or JH1_RS0124465 or JH1_RS0121745 or JH1_RS0114180 or JH1_RS0124470 or JH1_RS0115985

10. acetaldehyde dehydrogenase (acetylating) (ACALD), EC 1.2.1.10
   Acetaldehyde + CoA + NAD+ ⇌ Acetyl-CoA + H+ + NADH  (cytoplasm)
   Genes: WP_004182808.1 or WP_004180342.1 or JH1_RS0122110 or JH1_RS0109090 or JH1_RS01000000128215

11. Acetyl-CoA:carbon-dioxide ligase (ADP-forming) (ACCOACL), EC 6.4.1.2
   Acetyl-CoA + Carboxybiotin-carboxyl-carrier protein → Holocarboxylase (biotin covalent bound to Lys residue of apoC) + Malonyl-CoA  (cytoplasm)
   Genes: JH1_RS0109515 and JH1_RS0125115

12. Pyruvate-flavodoxin oxidoreductase (EC 1.2.7.-) (POR4), EC 1.2.7.1
   Acetyl-CoA + CO2 + Reduced ferredoxin ⇌ CoA + Oxidized ferredoxin + H+ + Pyruvate  (cytoplasm)
   Genes: JH1_RS0105545

13. pyruvate oxidase (POX), EC 1.2.2.2
   H2O + Pyruvate + Ubiquinone-8 → Acetate + CO2 + Ubiquinol-8  (cytoplasm)
   Genes: JH1_RS0121505

14. acetate kinase (ACKr), EC 2.7.2.1
   Acetate + ATP ⇌ Acetyl phosphate + ADP  (cytoplasm)
   Genes: WP_002913195.1 or JH1_RS0107750 or JH1_RS0109635 or WP_004185484.1 or WP_004175486.1 or JH1_RS0107750

15. acylphosphatase (2) (ACYP_2), EC 3.6.1.7
   Acetyl phosphate + H2O → Acetate + H+ + phosphate  (cytoplasm)
   Genes: JH1_RS0114105

16. phosphotransacetylase (PTAr), EC 2.3.1.8
   Acetyl-CoA + phosphate ⇌ Acetyl phosphate + CoA  (cytoplasm)
   Genes: JH1_RS0109630 or WP_004185055.1 or WP_002913196.1

17. pyruvate decarboxylase (PYRDC), EC 4.1.1.1
   H+ + Pyruvate → Acetaldehyde + CO2  (cytoplasm)
   Genes: JH1_RS0109340 or JH1_RS0109340

18. pyruvate oxidase (PYROX), EC 1.2.3.3
   H+ + O2 + phosphate + Pyruvate → Acetyl phosphate + CO2 + Hydrogen peroxide  (cytoplasm)
   Genes: WP_004183516.1

19. Formate-hydrogen lyase (FHL), EC 1.2.1.2, 1.12.1.2
   Formate + H+ → CO2 + Hydrogen  (cytoplasm)

20. D-lactate dehydrogenase (LDH_D2), EC 1.1.2.4
   D-lactate + Ubiquinone-8 → Pyruvate + Ubiquinol-8  (cytoplasm)
   Genes: WP_002912827.1 or JH1_RS0105530 or JH1_RS0106410

21. L-Citramalyl-CoA hydro-lyase (3SCITMCOAHL)
   (3S)-citramalyl-CoA(5-) ⇌ H2O + itaconyl-CoA(5-)  (cytoplasm)
   Genes: JH1_RS0123465

22. aldehyde dehydrogenase (aminoacetaldehyde, nad[c]) (AACGLYDH), EC 1.2.1.3
   Aminoacetaldehyde + H2O + NAD+ ⇌ Glycine + 2 H+ + NADH  (cytoplasm)
   Genes: WP_004183653.1 or WP_004178887.1 or WP_004176383.1 or WP_004185479.1 or WP_002901243.1 or JH1_RS0104470 or WP_004151568.1 or JH1_RS0125235 or JH1_RS0101805 or WP_004152003.1 or WP_004174747.1

23. acetoin dehydrogenase (ACTD), EC 1.1.1.5
   (R)-Acetoin + NAD+ → Diacetyl + H+ + NADH  (cytoplasm)
   Genes: JH1_RS0112550

24. (R)-Acetoin racemase (ACTNR)
   (R)-Acetoin ⇌ (S)-Acetoin  (cytoplasm)
   Genes: WP_002920259.1 or JH1_RS0110805 or JH1_RS0110940 or JH1_RS0120015

25. 2-Oxogluterate synthase (AKGS), EC 1.2.4.2, 1.8.1.4, 2.3.1.61
   CO2 + NADH + Succinyl-CoA → 2-Oxoglutarate + CoA + NAD+  (cytoplasm)
   Genes: JH1_RS0116655 or JH1_RS0116650 or WP_019704331.1

26. alcohol dehydrogenase (glycerol) (ALCD19), EC 1.1.1.1
   D-Glyceraldehyde + H+ + NADH ⇌ Glycerol + NAD+  (cytoplasm)
   Genes: JH1_RS0121045 or JH1_RS0122110 or WP_004183982.1 or WP_004151585.1 or WP_004188256.1 or WP_004183695.1 or WP_004178400.1 or JH1_RS0110405 or WP_019704343.1 or JH1_RS0115865 or JH1_RS0120635 or JH1_RS0111480 or JH1_RS01000000127950 or WP_009307654.1

27. alcohol dehydrogenase Propanal (ALCDPPAL)
   H+ + NADH + Propanal ⇌ NAD+ + 1-Propanol  (cytoplasm)
   Genes: JH1_RS0113805 or WP_004150927.1

28. Dihydroxyacetone phosphotransferase (DHAPT), EC 2.7.1.121
   glycerone + Phosphoenolpyruvate → Dihydroxyacetone phosphate + Pyruvate  (cytoplasm)
   Genes: JH1_RS0113845 or JH1_RS0113845 or JH1_RS0113845 or JH1_RS0113840 or JH1_RS0113845 or JH1_RS0113835

29. Methylglyoxal Synthase (MGSA), EC 4.2.3.3
   Dihydroxyacetone phosphate → methylglyoxal + phosphate  (cytoplasm)
   Genes: JH1_RS0124175 or WP_002898432.1

30. 2-Hydroxyethylenedicarboxylate hydro-lyase (HEDCHL)
   enol-Oxaloacetate ⇌ Acetylenedicarboxylate + H2O  (cytoplasm)
   Genes: WP_004185485.1

31. Lactaldehyde Dehydrogenase (LCADi), EC 1.2.1.22
   H2O + (S)-lactaldehyde + NAD+ → 2 H+ + L-lactate + NADH  (cytoplasm)
   Genes: JH1_RS0102275 or JH1_RS0105310

32. S lactate acetaldehyde lyase formate forming (LACL)
   L-lactate → Acetaldehyde + Formate  (cytoplasm)
   Genes: JH1_RS0118970 or JH1_RS0110815

33. L-Lactate dehydrogenase, irreversible (L_LACD)
   2 Ferricytochrome c + L-lactate → 2 Ferrocytochrome C + 2 H+ + Pyruvate  (cytoplasm)
   Genes: WP_004183986.1 or JH1_RS0110425 or JH1_RS0115485 or JH1_RS0122400

34. L-Lactate dehydrogenase (ubiquinone) (L_LACD2), EC 1.1.2.3
   L-lactate + Ubiquinone-8 → Pyruvate + Ubiquinol-8  (cytoplasm)
   Genes: WP_004183986.1 or JH1_RS0110425 or JH1_RS0122400 or JH1_RS0115485

35. L-Lactate dehydrogenase (menaquinone) (L_LACD3), EC 1.1.2.3
   L-lactate + Menaquinone 8 → Menaquinol 8 + Pyruvate  (cytoplasm)
   Genes: JH1_RS0110425 or JH1_RS0115485 or JH1_RS0122400 or WP_004183986.1

36. Lactaldehyde reductase (glycolaldehyde) (LCAR2)
   glycolaldehyde + H+ + NADH ⇌ 1,2-Ethanediol + NAD+  (cytoplasm)
   Genes: WP_004187182.1 or JH1_RS0103640 or WP_004149581.1

37. Malic Enzyme (NADP) (ME2), EC 1.1.1.40
   L-malate + NADP+ → CO2 + NADPH + Pyruvate  (cytoplasm)
   Genes: WP_004185057.1 or JH1_RS0109050

38. phosphoenolpyruvate carboxylase (PPC), EC 4.1.1.31
   CO2 + H2O + Phosphoenolpyruvate → H+ + Oxaloacetate + phosphate  (cytoplasm)
   Genes: JH1_RS0102080 or WP_004181636.1

Genes: WP_002916589.1, JH1_RS0123465, WP_004183653.1, WP_004178887.1, WP_004176383.1, WP_004185479.1, WP_002901243.1, JH1_RS0104470, WP_004151568.1, JH1_RS0125235, JH1_RS0101805, WP_004152003.1, WP_004174747.1, WP_004182808.1, WP_004180342.1, JH1_RS0122110, JH1_RS0109090, JH1_RS01000000128215, JH1_RS0109515, JH1_RS0125115, WP_004173858.1, WP_004185403.1, WP_004184319.1, WP_002913195.1, JH1_RS0107750, JH1_RS0109635, WP_004185484.1, WP_004175486.1, JH1_RS0112550, WP_004185485.1, WP_002920259.1, JH1_RS0110805, JH1_RS0110940, JH1_RS0120015, JH1_RS0114105, JH1_RS0116655, JH1_RS0116650, WP_019704331.1, JH1_RS0121045, WP_004183982.1, WP_004151585.1, WP_004188256.1, WP_004183695.1, WP_004178400.1, JH1_RS0110405, WP_019704343.1, JH1_RS0115865, JH1_RS0120635, JH1_RS0111480, JH1_RS01000000127950, WP_009307654.1, JH1_RS0113805, WP_004150927.1, JH1_RS0113845, JH1_RS0113840, JH1_RS0113835, JH1_RS0106410, JH1_RS0105530, WP_002912827.1, WP_004145833.1, JH1_RS0122965, WP_004184400.1, JH1_RS0122515, JH1_RS0118970, JH1_RS0110815, JH1_RS0102275, JH1_RS0105310, WP_004187182.1, JH1_RS0103640, WP_004149581.1, WP_002907764.1, JH1_RS0112195, JH1_RS0122715, WP_004183986.1, JH1_RS0110425, JH1_RS0115485, JH1_RS0122400, WP_004185057.1, JH1_RS0109050, JH1_RS0124175, WP_002898432.1, JH1_RS0108530, JH1_RS0115990, JH1_RS0121750, JH1_RS0114185, JH1_RS0107755, JH1_RS0124465, JH1_RS0121745, JH1_RS0114180, JH1_RS0124470, JH1_RS0115985, JH1_RS0105545, JH1_RS0121505, JH1_RS0102080, WP_004181636.1, JH1_RS0109630, WP_004185055.1, WP_002913196.1, JH1_RS0109340, WP_004183516.1